Organism: Rattus norvegicus
Category: Metabolite Pathway / Metabolic

Summary
A triglyceride (TG, triacylglycerol, TAG, or triacylglyceride) is an ester derived from glycerol and three fatty acids. Triglycerides are the main constituents of body fat in humans and other animals, as well as vegetable fat. They are also present in the blood to enable the bidirectional transference of adipose fat and blood glucose from the liver, and are a major component of human skin oils (Wikipedia). De novo biosynthesis of triglycerides is also known as the phosphatidic acid pathway, and it is mainly associated with the liver and adipose tissue. All membrane-localized enzymes are coloured dark green in the image. First, dihydroxyacetone phosphate (or glycerone phosphate) from glycolysis is used by the cytosolic enzyme glycerol-3-phosphate dehydrogenase [NAD(+)] to synthesize sn-glycerol 3-phosphate. Second, the mitochondrial outer membrane enzyme glycerol-3-phosphate acyltransferase esterifies an acyl-group to the sn-1 position of sn-glycerol 3-phosphate to form 1-acyl-sn-glycerol 3-phosphate (lysophosphatidic acid or LPA). The next three steps are localized to the endoplasmic reticulum membrane. The enzyme 1-acyl-sn-glycerol-3-phosphate acyltransferase converts LPA into phosphatidic acid (1,2-diacyl-sn-glycerol 3-phosphate) by esterifying an acyl-group to the sn-2 position of the glycerol backbone. Next, magnesium-dependent phosphatidate phosphatase catalyzes the conversion of phosphatidic acid into diacylglycerol. Last, the enzyme diacylglycerol O-acyltransferase synthesizes triacylglycerol from diacylglycerol and a fatty acyl-CoA.

Reactions and transport
1. NADH + Dihydroxyacetone phosphate + Hydrogen Ion => NAD + Glycerol 3-phosphate; catalysed by Glycerol-3-phosphate dehydrogenase [NAD(+)], cytoplasmic (Gpd1l)
2. Glycerol 3-phosphate + Stearidonoyl-CoA => Coenzyme A + LPA(18:4(6Z,9Z,12Z,15Z)/0:0); catalysed by Glycerol-3-phosphate acyltransferase 2, mitochondrial (Gpat2)
3. Transport: LPA(18:4(6Z,9Z,12Z,15Z)/0:0) [Mitochondrial Outer Membrane] => LPA(18:4(6Z,9Z,12Z,15Z)/0:0) [Endoplasmic Reticulum Membrane]
4. Arachidonyl-CoA + LPA(18:4(6Z,9Z,12Z,15Z)/0:0) => Coenzyme A + PA(18:4(6Z,9Z,12Z,15Z)/20:4(5Z,8Z,11Z,14Z)); catalysed by 1-acylglycerol-3-phosphate O-acyltransferase 1
5. Water + PA(18:4(6Z,9Z,12Z,15Z)/20:4(5Z,8Z,11Z,14Z)) => DG(18:4(6Z,9Z,12Z,15Z)/20:4(5Z,8Z,11Z,14Z)/0:0) + Phosphate; catalysed by Lipin 2
6. DG(18:4(6Z,9Z,12Z,15Z)/20:4(5Z,8Z,11Z,14Z)/0:0) + Adrenoyl-CoA => Coenzyme A + TG(18:4(6Z,9Z,12Z,15Z)/20:4(5Z,8Z,11Z,14Z)/22:4(7Z,10Z,13Z,16Z)); catalysed by Diacylglycerol O-acyltransferase (Dgat1)

Linked pathways
Glycolysis via Dihydroxyacetone phosphate

Proteins
Glycerol-3-phosphate dehydrogenase [NAD(+)] (Gpd1l, D3ZAP9); Glycerol-3-phosphate acyltransferase 2, mitochondrial (Gpat2, D3ZI76); 1-acylglycerol-3-phosphate O-acyltransferase 1; Lipin 2; Diacylglycerol O-acyltransferase 1 (Dgat1, Q9ERM3)

Metabolites
Adrenoyl-CoA; Arachidonyl-CoA; Coenzyme A; DG(18:4(6Z,9Z,12Z,15Z)/20:4(5Z,8Z,11Z,14Z)/0:0); Dihydroxyacetone phosphate; Glycerol 3-phosphate; Hydrogen Ion; LPA(18:4(6Z,9Z,12Z,15Z)/0:0); NAD; NADH; PA(18:4(6Z,9Z,12Z,15Z)/20:4(5Z,8Z,11Z,14Z)); Phosphate; Stearidonoyl-CoA; TG(18:4(6Z,9Z,12Z,15Z)/20:4(5Z,8Z,11Z,14Z)/22:4(7Z,10Z,13Z,16Z)); Water

References
PMID 15057822, PMID 22673903

Pathway: De Novo Triacylglycerol Biosynthesis TG(18:4(6Z,9Z,12Z,15Z)/20:4(5Z,8Z,11Z,14Z)/22:4(7Z,10Z,13Z,16Z)) (SMP0091384, PW092404)